A KEGG organism pathway
Organism: Corynebacterium diphtheriae BH8 (Prokaryotes > Bacteria > Actinomycetota > Corynebacterium)
Projected from a reference pathway through KEGG orthologs, so not all of it need apply to this organism.

[Reaction sequence 1]
Step 1: D-Fructose 6-phosphate => D-Glucosamine 6-phosphate. L-Glutamine + D-Fructose 6-phosphate <=> L-Glutamate + D-Glucosamine 6-phosphate (R00768, EC 2.6.1.16). Catalysed by glutamine---fructose-6-phosphate transaminase (isomerizing): glmS (CDBH8_1674).
Step 2: D-Glucosamine 6-phosphate <=> alpha-D-Glucosamine 1-phosphate. alpha-D-Glucosamine 1-phosphate <=> D-Glucosamine 6-phosphate (R02060, EC 5.4.2.10). Catalysed by phosphoglucosamine mutase: pmmC (CDBH8_0517).
Step 3: alpha-D-Glucosamine 1-phosphate => N-Acetyl-alpha-D-glucosamine 1-phosphate. Acetyl-CoA + alpha-D-Glucosamine 1-phosphate <=> CoA + N-Acetyl-alpha-D-glucosamine 1-phosphate (R05332, EC 2.3.1.157). Catalysed by bifunctional UDP-N-acetylglucosamine pyrophosphorylase / glucosamine-1-phosphate N-acetyltransferase: glmU (CDBH8_0856).
Step 4: N-Acetyl-alpha-D-glucosamine 1-phosphate => UDP-N-acetyl-alpha-D-glucosamine. UTP + N-Acetyl-alpha-D-glucosamine 1-phosphate <=> Diphosphate + UDP-N-acetyl-alpha-D-glucosamine (R00416, EC 2.7.7.23). Catalysed by bifunctional UDP-N-acetylglucosamine pyrophosphorylase / glucosamine-1-phosphate N-acetyltransferase: glmU.
Step 5: UDP-N-acetyl-alpha-D-glucosamine => UDP-N-acetyl-3-(1-carboxyvinyl)-D-glucosamine. Phosphoenolpyruvate + UDP-N-acetyl-alpha-D-glucosamine <=> UDP-N-acetyl-3-(1-carboxyvinyl)-D-glucosamine + Orthophosphate (R00660, EC 2.5.1.7). Catalysed by UDP-N-acetylglucosamine 1-carboxyvinyltransferase: murA (CDBH8_1851).
Step 6: UDP-N-acetyl-3-(1-carboxyvinyl)-D-glucosamine => UDP-N-acetylmuramate. UDP-N-acetylmuramate + NAD+ <=> UDP-N-acetyl-3-(1-carboxyvinyl)-D-glucosamine + NADH + H+ (R03191, EC 1.3.1.98). Catalysed by UDP-N-acetylmuramate dehydrogenase: murB (CDBH8_0324). Alternatively: UDP-N-acetylmuramate + NADP+ <=> UDP-N-acetyl-3-(1-carboxyvinyl)-D-glucosamine + NADPH + H+ (R03192, EC 1.3.1.98). Catalysed by UDP-N-acetylmuramate dehydrogenase: murB.

[Reaction sequence 2]
Step 1: alpha-D-Glucose => alpha-D-Glucose 6-phosphate. ATP + alpha-D-Glucose <=> ADP + alpha-D-Glucose 6-phosphate (R01786, EC 2.7.1.2). Catalysed by glucokinase: CDBH8_0471, glk (CDBH8_1605). Alternatively: Polyphosphate + alpha-D-Glucose <=> Polyphosphate + alpha-D-Glucose 6-phosphate (R02189, EC 2.7.1.63). Catalysed by polyphosphate glucokinase: ppgK (CDBH8_1399).
Step 2: alpha-D-Glucose 6-phosphate <=> D-Glucose 1-phosphate. D-Glucose 1-phosphate <=> alpha-D-Glucose 6-phosphate (R00959, EC 5.4.2.2). Catalysed by phosphoglucomutase: pgm (CDBH8_1846).
Step 3: D-Glucose 1-phosphate <=> UDP-glucose. UTP + D-Glucose 1-phosphate <=> Diphosphate + UDP-glucose (R00289, EC 2.7.7.9). Catalysed by UTP--glucose-1-phosphate uridylyltransferase: galU (CDBH8_0820).

[Reaction sequence 3]
Step 1: D-Fructose 6-phosphate <=> D-Mannose 6-phosphate. D-Mannose 6-phosphate <=> D-Fructose 6-phosphate (R00772, EC 5.3.1.8). Catalysed by mannose-6-phosphate isomerase: manA (CDBH8_0649).
Step 2: D-Mannose 6-phosphate <=> D-Mannose 1-phosphate (R01818, EC 5.4.2.8). Catalysed by phosphomannomutase: pmmB (CDBH8_0226), pmmA (CDBH8_0647).
Step 3: D-Mannose 1-phosphate <=> GDP-mannose. GTP + D-Mannose 1-phosphate <=> Diphosphate + GDP-mannose (R00885, EC 2.7.7.13). Catalysed by mannose-1-phosphate guanylyltransferase: CDBH8_0643.

[Reaction sequence 4]
Step 1: alpha-D-Galactose => alpha-D-Galactose 1-phosphate. ATP + alpha-D-Galactose <=> ADP + alpha-D-Galactose 1-phosphate (R01092, EC 2.7.1.6). Catalysed by galactokinase: galK (CDBH8_0987), CDBH8_1647.
Step 2: alpha-D-Galactose 1-phosphate <=> UDP-alpha-D-galactose. UDP-glucose + alpha-D-Galactose 1-phosphate <=> D-Glucose 1-phosphate + UDP-alpha-D-galactose (R00955, EC 2.7.7.12). Catalysed by UDPglucose--hexose-1-phosphate uridylyltransferase: galT (CDBH8_0986).

[Reaction sequence 5]
Step 1: UDP-glucose <=> UDP-alpha-D-galactose (R00291, EC 5.1.3.2). Catalysed by UDP-glucose 4-epimerase: galE (CDBH8_1409).
Step 2: UDP-alpha-D-galactose <=> UDP-alpha-D-galactofuranose (R00505, EC 5.4.99.9). Catalysed by UDP-galactopyranose mutase: glf (CDBH8_2179).

[Further reactions]
  UDP-glucose => UDP-glucuronate. UDP-glucose + H2O + 2 NAD+ <=> UDP-glucuronate + 2 NADH + 2 H+ (R00286, EC 1.1.1.22). Catalysed by UDPglucose 6-dehydrogenase: CDBH8_2122.
  D-Glucosamine 6-phosphate => D-Fructose 6-phosphate. D-Glucosamine 6-phosphate + H2O <=> D-Fructose 6-phosphate + Ammonia (R00765, EC 3.5.99.6). Catalysed by glucosamine-6-phosphate deaminase: CDBH8_0474.
  N-Acetyl-D-mannosamine 6-phosphate <=> N-Acetyl-D-glucosamine 6-phosphate. N-Acetyl-D-glucosamine 6-phosphate <=> N-Acetyl-D-mannosamine 6-phosphate (R02087, EC 5.1.3.9). Catalysed by N-acylglucosamine-6-phosphate 2-epimerase: CDBH8_0472.
  N-Acetyl-D-glucosamine 6-phosphate => D-Glucosamine 6-phosphate. N-Acetyl-D-glucosamine 6-phosphate + H2O <=> D-Glucosamine 6-phosphate + Acetate (R02059, EC 3.5.1.25). Catalysed by N-acetylglucosamine-6-phosphate deacetylase: CDBH8_0473.
  Chitobiose => N-Acetyl-D-glucosamine. Chitobiose + H2O <=> 2 N-Acetyl-D-glucosamine (R00022, EC 3.2.1.52). Catalysed by beta-N-acetylhexosaminidase: CDBH8_2143.
  alpha-D-Glucose 6-phosphate <=> beta-D-Fructose 6-phosphate (R02740, EC 5.3.1.9). Catalysed by glucose-6-phosphate isomerase: pgi (CDBH8_0789).
  alpha-D-Glucose 6-phosphate <=> D-Fructose 6-phosphate (R13199, EC 5.3.1.9). Catalysed by glucose-6-phosphate isomerase: pgi.
  D-Glucose 1-phosphate <=> ADP-glucose. ATP + D-Glucose 1-phosphate <=> Diphosphate + ADP-glucose (R00948, EC 2.7.7.27). Catalysed by glucose-1-phosphate adenylyltransferase: glgC (CDBH8_0961).
  D-Glucose 1-phosphate => dTDP-glucose. dTTP + D-Glucose 1-phosphate <=> Diphosphate + dTDP-glucose (R02328, EC 2.7.7.24). Catalysed by glucose-1-phosphate thymidylyltransferase: rmlA (CDBH8_0302).
  UDP-L-arabinose <=> UDP-L-arabinofuranose (R09009, EC 5.4.99.9). Catalysed by UDP-galactopyranose mutase: glf.
  D-Fructose => D-Fructose 6-phosphate. ATP + D-Fructose <=> ADP + D-Fructose 6-phosphate (R00760, EC 2.7.1.4). Catalysed by fructokinase: CDBH8_2202.

Name of this pathway: Amino sugar and nucleotide sugar metabolism - Corynebacterium diphtheriae BH8
KEGG pathway cdb00520
Class: Metabolism > Glycan biosynthesis and metabolism

[Modules complete in this genome]
  UDP-Glc biosynthesis, Glc => UDP-Glc (M00549)
  UDP-Gal biosynthesis, Gal => UDP-Gal (M00554)
  UDP-GlcNAc biosynthesis, prokaryotes, Fru-6P => UDP-GlcNAc (M00909)
  UDP-MurNAc biosynthesis, Fru-6P => UDP-MurNAc (M00995)
  UDP-Galf biosynthesis, UDP-Glc => UDP-Galf (M01004)
  GDP-Man biosynthesis, Fru-6P => GDP-Man (M01000)
